Metabolic pathways - Oreochromis niloticus (Nile tilapia) (part 13 of 14)
KEGG pathway onl01100
Organism: Oreochromis niloticus (Nile tilapia) (Eukaryotes > Animals > Fishes > other Teleostei)
Derived from the reference map by orthology, which does not show that the pathway is active here.

Further reactions
* Carbamate <=> Carbamoyl phosphate. ATP + Carbamate <=> ADP + Carbamoyl phosphate (R01395, EC 6.3.5.5). Catalysed by carbamoyl-phosphate synthase / aspartate carbamoyltransferase / dihydroorotase: cad.
* L-Selenocysteine <=> L-Alanine + Hydrogen selenide. L-Selenocysteine + Reduced acceptor <=> Hydrogen selenide + L-Alanine + Acceptor (R03599, EC 4.4.1.16). Catalysed by selenocysteine lyase: scly (100696525).
* Hydrogen selenide <=> Selenophosphoric acid. ATP + Hydrogen selenide + H2O <=> AMP + Selenophosphoric acid + Orthophosphate (R03595, EC 2.7.9.3). Catalysed by selenide, water dikinase: sephs1 (100699636), sephs3 (100703932).
* Selenophosphoric acid <=> L-Selenocysteinyl-tRNA(Sec). O-Phosphoseryl-tRNA(Sec) + Selenophosphoric acid + H2O <=> L-Selenocysteinyl-tRNA(Sec) + 2 Orthophosphate (R08224, EC 2.9.1.2). Catalysed by O-phospho-L-seryl-tRNASec:L-selenocysteinyl-tRNA synthase: sepsecs (100691589).
* Linoleate <=> Phosphatidylcholine. Phosphatidylcholine + H2O <=> 1-Acyl-sn-glycero-3-phosphocholine + Linoleate (R07064, EC 3.1.1.4). Catalysed by secretory phospholipase A2: proca1, pla2g10, 100702365, pla2g12a, 100705146, pla2g12b, pla2g1b, 102080676, pla2g3; phospholipase B1, membrane-associated: plb1, si:dkey-177p2.18, 102081816; cytosolic phospholipase A2: 100690648, pla2g4ab, 102081065; calcium-independent phospholipase A2: pla2g6; HRAS-like suppressor 3: 100692627, 100702261, 100709402, 100712009.
* Glutaminyl-tRNA <=> L-Glutamine. ATP + L-Glutamine + tRNA(Gln) <=> AMP + Diphosphate + Glutaminyl-tRNA (R03652, EC 6.1.1.18). Catalysed by glutaminyl-tRNA synthetase: qars1 (100690707).
* L-Dopachrome <=> 5,6-Dihydroxyindole-2-carboxylate (R03673, EC 5.3.3.12). Catalysed by dopachrome tautomerase: dct (100693792).
* 5,6-Dihydroxyindole-2-carboxylate <=> 5,6-Indolequinone-2-carboxylic acid. 2 5,6-Dihydroxyindole-2-carboxylate + Oxygen <=> 2 5,6-Indolequinone-2-carboxylic acid + 2 H2O (R08965, EC 1.14.18.-). Catalysed by tyrosinase-related protein 1: tyrp1b (100711224), tyrp1 (100711312).
* 5,6-Dihydroxyindole <=> Indole-5,6-quinone. 2 5,6-Dihydroxyindole + Oxygen <=> 2 Indole-5,6-quinone + 2 H2O (R04884, EC 1.14.18.1). Catalysed by tyrosinase: 100700374, tyr.
* 2-Dehydro-3-deoxy-L-fuconate <=> L-Fuconate. L-Fuconate <=> 2-Dehydro-3-deoxy-L-fuconate + H2O (R03688, EC 4.2.1.68). Catalysed by L-fuconate dehydratase: enosf1 (100696685).
* Aminoacetone <=> Methylglyoxal. Aminoacetone + H2O + Oxygen <=> Methylglyoxal + Ammonia + Hydrogen peroxide (R02529, EC 1.4.3.21, 1.4.3.4). Catalysed by monoamine oxidase: si:ch211-127i16.2, 100711847, 102077099, 109197600; primary-amine oxidase: aoc2.
* Linoleoyl-CoA <=> gamma-Linolenoyl-CoA. Linoleoyl-CoA + 2 Ferrocytochrome b5 + Oxygen + 2 H+ <=> gamma-Linolenoyl-CoA + 2 Ferricytochrome b5 + 2 H2O (R03814, EC 1.14.19.3). Catalysed by acyl-CoA 6-desaturase (Delta-6 desaturase): fadsd6 (100534418), 100700077, 100700348.
* Phylloquinone <=> Phylloquinol. Phylloquinone + NADH + H+ <=> Phylloquinol + NAD+ (R03816, EC 1.6.5.2). Catalysed by NAD(P)H dehydrogenase (quinone): 100690079, 100695992, 109194392, 109203216, 109203217, 109203218, 109203219, 109203222, 109203223.
* Tryparedoxin <=> Tryparedoxin disulfide. 2'-Deoxyribonucleoside diphosphate + Tryparedoxin disulfide + H2O <=> Ribonucleoside diphosphate + Tryparedoxin (R08363, EC 1.17.4.1). Catalysed by ribonucleoside-diphosphate reductase subunit M1: 100694900, 100696561; ribonucleoside-diphosphate reductase subunit M2: 100698853, rrm2, rrm2b.
* Protein lysine <=> Protein N6-methyl-L-lysine. Protein lysine + S-Adenosyl-L-methionine <=> Protein N6-methyl-L-lysine + S-Adenosyl-L-homocysteine (R03875, EC 2.1.1.354, 2.1.1.355, 2.1.1.356, 2.1.1.357, 2.1.1.359, 2.1.1.360, 2.1.1.361, 2.1.1.364, 2.1.1.367, 2.1.1.370, 2.1.1.371, 2.1.1.60). Catalysed by [histone H3]-lysine9 N-methyltransferase (ecotropic virus integration site 1 protein): mecom (100699103); [histone H3]-lysine4 N-trimethyltransferase ASH1L: ash1l (100706567), ash1l (100707110); [histone H3]-lysine4 N-trimethyltransferase MLL1: kmt2a (100700211); [histone H3]-lysine4 N-trimethyltransferase MLL2: kmt2d (100706752); [histone H3]-lysine4 N-trimethyltransferase MLL3: 100692488, kmt2cb (100710717); [histone H3]-lysine4 N-trimethyltransferase MLL5: kmt2e (100699588); [histone H3]-lysine9 N-trimethyltransferase SUV39H: suv39h1 (100693758); [histone H3]-lysine9 N-trimethyltransferase EHMT: 100691163, ehmt2 (100697605), ehmt1b (100700166); [histone H3]-lysine4 N-trimethyltransferase SETD1: setd1ba (100692647), setd1a (100694318); [histone H3]-lysine36 N-trimethyltransferase: setd2 (100689872); [histone H3]-lysine36 N-dimethyltransferase NSD2: nsd2 (100690380); [histone H3]-lysine4 N-dimethyltransferase / [histone H3]-lysine27 N-dimethyltransferase: nsd3 (100692732); [histone H3]-lysine4/36 N-trimethyltransferase SMYD: smyd1a (100691245), 100693266, smyd2a (100698697), smyd3 (100701402), smyd1b (100708974); [histone H3]-lysine79 N-trimethyltransferase: dot1l (100700031); [histone H4]-lysine20 N-methyltransferase SETD8: kmt5ab (100702115), kmt5aa (109194214), 109195113, 109202029; [histone H3]-lysine27 N-trimethyltransferase EZH2: ezh2 (100702594); [histone H3]-lysine4 N-methyltransferase: setd7 (100690490); [histone H3]-lysine9 N-trimethyltransferase PRDM2: prdm2b (100697429), prdm2a (102080474); [histone H3]-lysine36 N-dimethyltransferase SETMAR: setmar (100698471), 109194411; [histone H3]-lysine4 N-trimethyltransferase MLL4: kmt2ba (100689867), kmt2bb (100700132); [histone H3]-lysine36 N-dimethyltransferase NSD1: nsd1b (100692734), nsd1a (100711505); [histone H3]-lysine27 N-trimethyltransferase EZH1: ezh1 (100695015); [histone H3]-lysine9 N-trimethyltransferase SETDB2: creg1 (102081996); calmodulin-lysine N-methyltransferase: camkmt (100695890); [histone H4]-lysine20 N-methyltransferase PRDM6: prdm6 (100709871); [histone H3]-lysine4 N-trimethyltransferase PRDM7/9: prdm9 (100709898); [histone H3]-lysine9 N-methyltransferase: prdm16 (100697246).
* Protein N6-methyl-L-lysine <=> Protein N6,N6-dimethyl-L-lysine. S-Adenosyl-L-methionine + Protein N6-methyl-L-lysine <=> S-Adenosyl-L-homocysteine + Protein N6,N6-dimethyl-L-lysine (R04866, EC 2.1.1.354, 2.1.1.355, 2.1.1.356, 2.1.1.357, 2.1.1.359, 2.1.1.360, 2.1.1.362, 2.1.1.370, 2.1.1.371, 2.1.1.60). Catalysed by [histone H3]-lysine4 N-trimethyltransferase ASH1L: ash1l; [histone H3]-lysine4 N-trimethyltransferase MLL1: kmt2a; [histone H3]-lysine4 N-trimethyltransferase MLL2: kmt2d; [histone H3]-lysine4 N-trimethyltransferase MLL3: 100692488, kmt2cb; [histone H3]-lysine4 N-trimethyltransferase MLL5: kmt2e; [histone H3]-lysine9 N-trimethyltransferase SUV39H: suv39h1; [histone H3]-lysine9 N-trimethyltransferase EHMT: 100691163, ehmt2, ehmt1b; [histone H3]-lysine4 N-trimethyltransferase SETD1: setd1ba, setd1a; [histone H3]-lysine36 N-trimethyltransferase: setd2; [histone H3]-lysine36 N-dimethyltransferase NSD2: nsd2; [histone H3]-lysine4 N-dimethyltransferase / [histone H3]-lysine27 N-dimethyltransferase: nsd3; [histone H3]-lysine4/36 N-trimethyltransferase SMYD: smyd1a, 100693266, smyd2a, smyd3, smyd1b; [histone H3]-lysine79 N-trimethyltransferase: dot1l; [histone H4]-N-methyl-L-lysine20 N-methyltransferase: kmt5c (100691614), kmt5b (100700783); [histone H3]-lysine27 N-trimethyltransferase EZH2: ezh2; [histone H3]-lysine9 N-trimethyltransferase PRDM2: prdm2b, prdm2a; [histone H3]-lysine36 N-dimethyltransferase SETMAR: setmar, 109194411; [histone H3]-lysine4 N-trimethyltransferase MLL4: kmt2ba, kmt2bb; [histone H3]-lysine36 N-dimethyltransferase NSD1: nsd1b, nsd1a; [histone H3]-lysine27 N-trimethyltransferase EZH1: ezh1; [histone H3]-lysine9 N-trimethyltransferase SETDB2: creg1; calmodulin-lysine N-methyltransferase: camkmt; [histone H3]-lysine4 N-trimethyltransferase PRDM7/9: prdm9.
* Protein N6,N6-dimethyl-L-lysine <=> Protein N6,N6,N6-trimethyl-L-lysine. S-Adenosyl-L-methionine + Protein N6,N6-dimethyl-L-lysine <=> S-Adenosyl-L-homocysteine + Protein N6,N6,N6-trimethyl-L-lysine (R04867, EC 2.1.1.354, 2.1.1.355, 2.1.1.356, 2.1.1.359, 2.1.1.360, 2.1.1.366, 2.1.1.60). Catalysed by [histone H3]-lysine4 N-trimethyltransferase ASH1L: ash1l; [histone H3]-lysine4 N-trimethyltransferase MLL1: kmt2a; [histone H3]-lysine4 N-trimethyltransferase MLL2: kmt2d; [histone H3]-lysine4 N-trimethyltransferase MLL3: 100692488, kmt2cb; [histone H3]-lysine4 N-trimethyltransferase MLL5: kmt2e; [histone H3]-lysine9 N-trimethyltransferase SUV39H: suv39h1; [histone H3]-lysine9 N-trimethyltransferase EHMT: 100691163, ehmt2, ehmt1b; [histone H3]-N6,N6-dimethyl-lysine9 N-methyltransferase: setdb1b (100710331); [histone H3]-lysine4 N-trimethyltransferase SETD1: setd1ba, setd1a; [histone H3]-lysine36 N-trimethyltransferase: setd2; [histone H3]-lysine36 N-dimethyltransferase NSD2: nsd2; [histone H3]-lysine4 N-dimethyltransferase / [histone H3]-lysine27 N-dimethyltransferase: nsd3; [histone H3]-lysine4/36 N-trimethyltransferase SMYD: smyd1a, 100693266, smyd2a, smyd3, smyd1b; [histone H3]-lysine79 N-trimethyltransferase: dot1l; [histone H3]-lysine27 N-trimethyltransferase EZH2: ezh2; [histone H3]-lysine9 N-trimethyltransferase PRDM2: prdm2b, prdm2a; [histone H3]-lysine4 N-trimethyltransferase MLL4: kmt2ba, kmt2bb; [histone H3]-lysine36 N-dimethyltransferase NSD1: nsd1b, nsd1a; [histone H3]-lysine27 N-trimethyltransferase EZH1: ezh1; [histone H3]-lysine9 N-trimethyltransferase SETDB2: creg1; calmodulin-lysine N-methyltransferase: camkmt; [histone H3]-lysine4 N-trimethyltransferase PRDM7/9: prdm9.
* Glutaminyl-tRNA <=> L-Glutamyl-tRNA(Gln). Glutaminyl-tRNA + L-Glutamate + Orthophosphate + ADP <=> L-Glutamyl-tRNA(Gln) + L-Glutamine + ATP + H2O (R03905, EC 6.3.5.7). Catalysed by aspartyl-tRNA(Asn)/glutamyl-tRNA(Gln) amidotransferase subunit A: qrsl1 (100695455); aspartyl-tRNA(Asn)/glutamyl-tRNA(Gln) amidotransferase subunit B: gatb (100700656); aspartyl-tRNA(Asn)/glutamyl-tRNA(Gln) amidotransferase subunit C: gatc (100707561).
* Chondroitin <=> Dermatan (R04104, EC 5.1.3.19). Catalysed by chondroitin-glucuronate 5-epimerase: dse (100712134), dselb (112841707).
* 3-Hydroxyisovaleryl-CoA <=> 3-Methylcrotonyl-CoA. 3-Hydroxyisovaleryl-CoA <=> 3-Methylcrotonyl-CoA + H2O (R04137, EC 4.2.1.17). Catalysed by enoyl-CoA hydratase: echs1; enoyl-CoA hydratase / 3-hydroxyacyl-CoA dehydrogenase / 3,2-trans-enoyl-CoA isomerase: ehhadh; enoyl-CoA hydratase / long-chain 3-hydroxyacyl-CoA dehydrogenase: hadhab, hadhaa.
* 2-Acyl-1-alkyl-sn-glycero-3-phosphate <=> 1-Alkyl-2-acylglycerol. 2-Acyl-1-alkyl-sn-glycero-3-phosphate + H2O <=> 1-Alkyl-2-acylglycerol + Orthophosphate (R04162, EC 3.1.3.4). Catalysed by phospholipid phosphatase: 100690304, 100694799, plpp2b, ppap2d, 100705853, plpp3, plpp1a, plpp2a.
* Globoside <=> alpha-D-Galactosyl-(1->4)-beta-D-galactosyl-(1->4)-beta-D-glucosyl-(1<->1)-ceramide. alpha-D-Galactosyl-(1->4)-beta-D-galactosyl-(1->4)-beta-D-glucosyl-(1<->1)-ceramide + N-Acetyl-D-galactosamine <=> Globoside + H2O (R04184, EC 3.2.1.52). Catalysed by hexosaminidase: hexa, hexb.
* alpha-D-Galactosyl-(1->4)-beta-D-galactosyl-(1->4)-beta-D-glucosyl-(1<->1)-ceramide <=> Lactosylceramide. alpha-D-Galactosyl-(1->4)-beta-D-galactosyl-(1->4)-beta-D-glucosyl-(1<->1)-ceramide + H2O <=> D-Galactose + Lactosylceramide (R03618, EC 3.2.1.22). Catalysed by alpha-galactosidase: gla.
* (2S,3S)-3-Hydroxy-2-methylbutanoyl-CoA <=> 2-Methylacetoacetyl-CoA. (2S,3S)-3-Hydroxy-2-methylbutanoyl-CoA + NAD+ <=> 2-Methylacetoacetyl-CoA + NADH + H+ (R04203, EC 1.1.1.178, 1.1.1.35). Catalysed by 3-hydroxyacyl-CoA dehydrogenase: hadh; enoyl-CoA hydratase / 3-hydroxyacyl-CoA dehydrogenase / 3,2-trans-enoyl-CoA isomerase: ehhadh; 3-hydroxyacyl-CoA dehydrogenase / 3-hydroxy-2-methylbutyryl-CoA dehydrogenase: hsd17b10 (100708936).
* (2S,3S)-3-Hydroxy-2-methylbutanoyl-CoA <=> 2-Methylbut-2-enoyl-CoA. (2S,3S)-3-Hydroxy-2-methylbutanoyl-CoA <=> 2-Methylbut-2-enoyl-CoA + H2O (R04204, EC 4.2.1.17). Catalysed by enoyl-CoA hydratase: echs1; enoyl-CoA hydratase / 3-hydroxyacyl-CoA dehydrogenase / 3,2-trans-enoyl-CoA isomerase: ehhadh; enoyl-CoA hydratase / long-chain 3-hydroxyacyl-CoA dehydrogenase: hadhab, hadhaa.
* 2-Methylbut-2-enoyl-CoA <=> (S)-2-Methylbutanoyl-CoA. (S)-2-Methylbutanoyl-CoA + Acceptor <=> 2-Methylbut-2-enoyl-CoA + Reduced acceptor (R03172, EC 1.3.8.1, 1.3.8.5, 1.3.8.7). Catalysed by butyryl-CoA dehydrogenase: acads; acyl-CoA dehydrogenase: acadm; short-chain 2-methylacyl-CoA dehydrogenase: acadsb.
* 2-Aminoethylphosphonate <=> CMP-2-aminoethylphosphonate. CTP + 2-Aminoethylphosphonate <=> Diphosphate + CMP-2-aminoethylphosphonate (R04247, EC 2.7.7.14). Catalysed by ethanolamine-phosphate cytidylyltransferase: 100707635, pcyt2.
* CMP-2-aminoethylphosphonate <=> Diacylglyceryl-2-aminoethylphosphonate. CMP-2-aminoethylphosphonate + 1,2-Diacyl-sn-glycerol <=> CMP + Diacylglyceryl-2-aminoethylphosphonate (R04920, EC 2.7.8.1). Catalysed by ethanolaminephosphotransferase: selenoi; choline/ethanolamine phosphotransferase: cept1b.
* trans-3-Hydroxy-L-proline <=> 1-Pyrroline-2-carboxylate. trans-3-Hydroxy-L-proline <=> 1-Pyrroline-2-carboxylate + H2O (R04374, EC 4.2.1.77). Catalysed by trans-L-3-hydroxyproline dehydratase: l3hypdh (100711126).
* 1-(1-Alkenyl)-sn-glycero-3-phosphoethanolamine <=> O-1-Alk-1-enyl-2-acyl-sn-glycero-3-phosphoethanolamine. Acyl-CoA + 1-(1-Alkenyl)-sn-glycero-3-phosphoethanolamine <=> CoA + O-1-Alk-1-enyl-2-acyl-sn-glycero-3-phosphoethanolamine (R04413, EC 2.3.1.121). Catalysed by lysophospholipid acyltransferase: 100693120, lpcat4.
* O-1-Alk-1-enyl-2-acyl-sn-glycero-3-phosphoethanolamine <=> 1-Alkyl-2-acylglycerophosphoethanolamine. 1-Alkyl-2-acylglycerophosphoethanolamine + 2 Ferrocytochrome b5 + Oxygen + 2 H+ <=> O-1-Alk-1-enyl-2-acyl-sn-glycero-3-phosphoethanolamine + 2 Ferricytochrome b5 + 2 H2O (R04571, EC 1.14.19.77). Catalysed by plasmanylethanolamine desaturase: peds1b (100694737), peds1a (100695703).
* O-1-Alk-1-enyl-2-acyl-sn-glycero-3-phosphoethanolamine <=> 1-Alkenyl-2-acylglycerol. O-1-Alk-1-enyl-2-acyl-sn-glycero-3-phosphoethanolamine + CMP <=> 1-Alkenyl-2-acylglycerol + CDP-ethanolamine (R07384, EC 2.7.8.1). Catalysed by ethanolaminephosphotransferase: selenoi; choline/ethanolamine phosphotransferase: cept1b.
* O-1-Alk-1-enyl-2-acyl-sn-glycero-3-phosphoethanolamine <=> 2-Acyl-1-(1-alkenyl)-sn-glycero-3-phosphate. O-1-Alk-1-enyl-2-acyl-sn-glycero-3-phosphoethanolamine + H2O <=> 2-Acyl-1-(1-alkenyl)-sn-glycero-3-phosphate + Ethanolamine (R07385, EC 3.1.4.4). Catalysed by phospholipase D1/2: pld2, pld1a, 100710619; phospholipase D3/4: pld7, pld3, pld4.
* Phosphatidylinositol-3,4,5-trisphosphate <=> 1-Phosphatidyl-D-myo-inositol 4,5-bisphosphate. Phosphatidylinositol-3,4,5-trisphosphate + H2O <=> 1-Phosphatidyl-D-myo-inositol 4,5-bisphosphate + Orthophosphate (R04513, EC 3.1.3.67). Catalysed by phosphatidylinositol-3,4,5-trisphosphate 3-phosphatase and dual-specificity protein phosphatase PTEN: ptena, ptenb.
* Phosphatidylinositol-3,4,5-trisphosphate <=> 1-Phosphatidyl-D-myo-inositol 4,5-bisphosphate. ATP + 1-Phosphatidyl-D-myo-inositol 4,5-bisphosphate <=> ADP + Phosphatidylinositol-3,4,5-trisphosphate (R04545, EC 2.7.1.153). Catalysed by phosphatidylinositol-4,5-bisphosphate 3-kinase catalytic subunit alpha/beta/delta: pik3cb (100691322), pik3ca (100704479), pik3cd (100705849), 100706609, zgc:158659 (100707861); phosphatidylinositol-4,5-bisphosphate 3-kinase catalytic subunit gamma: pik3cg (100697462), si:rp71-17i16.5 (100706781).
* D-Galactosyl-N-acetyl-D-galactosaminyl-(N-acetylneuraminyl)-D-galactosyl-D-glucosylceramide <=> N-Acetyl-D-galactosaminyl-(N-acetylneuraminyl)-D-galactosyl-D-glucosylceramide. D-Galactosyl-N-acetyl-D-galactosaminyl-(N-acetylneuraminyl)-D-galactosyl-D-glucosylceramide + H2O <=> N-Acetyl-D-galactosaminyl-(N-acetylneuraminyl)-D-galactosyl-D-glucosylceramide + D-Galactose (R04633, EC 3.2.1.23). Catalysed by beta-galactosidase: glb1.
* N-Acetyl-D-galactosaminyl-(N-acetylneuraminyl)-D-galactosyl-D-glucosylceramide <=> GM3. N-Acetyl-D-galactosaminyl-(N-acetylneuraminyl)-D-galactosyl-D-glucosylceramide + H2O <=> GM3 + N-Acetyl-D-galactosamine (R04586, EC 3.2.1.52). Catalysed by hexosaminidase: hexa, hexb.
* GM3 <=> Lactosylceramide. Lactosylceramide + N-Acetylneuraminate <=> GM3 + H2O (R03491, EC 3.2.1.18). Catalysed by sialidase-1: neu1; sialidase-2/3/4: 100689757, 100690027, neu3e, neu3b, neu4, neu3a, 106098442.
* 17alpha,21-Dihydroxy-5beta-pregnane-3,11,20-trione <=> Cortisone. 17alpha,21-Dihydroxy-5beta-pregnane-3,11,20-trione + NADP+ <=> Cortisone + NADPH + H+ (R02893, EC 1.3.1.3). Catalysed by 3-oxo-5-beta-steroid 4-dehydrogenase: 100710661, 109194203.
* Dihydrocortisol <=> Cortisol. Dihydrocortisol + NADP+ <=> Cortisol + NADPH + H+ (R02841, EC 1.3.1.3). Catalysed by 3-oxo-5-beta-steroid 4-dehydrogenase: 100710661, 109194203.
* 21-Deoxycortisol <=> 11beta-Hydroxyprogesterone. 21-Deoxycortisol + [Oxidized NADPH---hemoprotein reductase] + H2O <=> 11beta-Hydroxyprogesterone + [Reduced NADPH---hemoprotein reductase] + Oxygen (R04852, EC 1.14.14.19). Catalysed by steroid 17alpha-monooxygenase / 17alpha-hydroxyprogesterone deacetylase: cyp17a2, cyp17a1.
* 5-Hydroxyindoleacetaldehyde <=> 5-Hydroxyindoleacetate. 5-Hydroxyindoleacetaldehyde + NAD+ + H2O <=> 5-Hydroxyindoleacetate + H+ + NADH (R04903, EC 1.2.1.3). Catalysed by aldehyde dehydrogenase (NAD+): 100693723, aldh3a2b, aldh16a1, aldh2, 102078289; aldehyde dehydrogenase family 9 member A1: aldh9a1b, 100707441, 102082725, aldh9a1a.1, 109196929; aldehyde dehydrogenase family 7 member A1: aldh7a1.
* 5-Hydroxyindoleacetaldehyde <=> 5-Hydroxyindoleacetate. 5-Hydroxyindoleacetaldehyde + Oxygen + H2O <=> 5-Hydroxyindoleacetate + Hydrogen peroxide (R04904, EC 1.2.3.1). Catalysed by aldehyde oxidase: aox6.
* 5-Hydroxykynurenamine <=> 4,6-Dihydroxyquinoline. 5-Hydroxykynurenamine + H2O + Oxygen <=> 4,6-Dihydroxyquinoline + Ammonia + Hydrogen peroxide + H2O (R04908, EC 1.4.3.4). Catalysed by monoamine oxidase: si:ch211-127i16.2, 100711847, 102077099, 109197600.
* 5-Hydroxykynurenamine <=> 5-Hydroxykynurenine. 5-Hydroxykynurenamine + CO2 <=> 5-Hydroxykynurenine (R04909, EC 4.1.1.28). Catalysed by aromatic-L-amino-acid/L-tryptophan decarboxylase: ddc.
* Se-Methyl-L-selenocysteine <=> Methaneselenol. Se-Methyl-L-selenocysteine + H2O <=> Pyruvate + Ammonia + Methaneselenol (R09366, EC 4.4.1.1, 4.4.1.13). Catalysed by kynurenine---oxoglutarate transaminase / cysteine-S-conjugate beta-lyase / glutamine---phenylpyruvate transaminase: kyat1, kyat3; cystathionine gamma-lyase: cth.
* L-Selenocystathionine <=> Selenohomocysteine. L-Selenocystathionine + H2O <=> Selenohomocysteine + Ammonia + Pyruvate (R04941, EC 4.4.1.13). Catalysed by kynurenine---oxoglutarate transaminase / cysteine-S-conjugate beta-lyase / glutamine---phenylpyruvate transaminase: kyat1, kyat3.
* Selenohomocysteine <=> L-Selenomethionine. Selenohomocysteine + 5-Methyltetrahydropteroyltri-L-glutamate <=> L-Selenomethionine + Tetrahydropteroyltri-L-glutamate (R09365, EC 2.1.1.13). Catalysed by 5-methyltetrahydrofolate--homocysteine methyltransferase: mtr.
* L-Selenomethionine <=> Methaneselenol. L-Selenomethionine + H2O <=> Methaneselenol + Ammonia + 2-Oxobutanoate (R04770, EC 4.4.1.1). Catalysed by cystathionine gamma-lyase: cth.
* L-Selenomethionine <=> Selenomethionyl-tRNA(Met). ATP + L-Selenomethionine + tRNA(Met) <=> AMP + Diphosphate + Selenomethionyl-tRNA(Met) (R04773, EC 6.1.1.10). Catalysed by methionyl-tRNA synthetase: mars2 (100710663), mars1 (100710953).
* D-Urobilinogen <=> Bilirubin beta-diglucuronide. Bilirubin beta-diglucuronide + 2 H2O + 3 Reduced acceptor <=> D-Urobilinogen + 2 D-Glucuronate + 3 Acceptor (R04979, EC 3.2.1.31). Catalysed by beta-glucuronidase: gusb, 100708292.
* GA1 <=> GA2. GA1 + H2O <=> GA2 + D-Galactose (R05112, EC 3.2.1.23). Catalysed by beta-galactosidase: glb1.
* GA2 <=> Lactosylceramide. GA2 + H2O <=> Lactosylceramide + N-Acetyl-D-galactosamine (R03492, EC 3.2.1.52). Catalysed by hexosaminidase: hexa, hexb.
* trans-3-Chloroacrylic acid <=> trans-3-Chloroallyl aldehyde. trans-3-Chloroallyl aldehyde + H2O <=> trans-3-Chloroacrylic acid + 2 H+ (R05237, EC 1.2.1.3). Catalysed by aldehyde dehydrogenase (NAD+): 100693723, aldh3a2b, aldh16a1, aldh2, 102078289.
* trans-3-Chloroallyl aldehyde <=> trans-3-Chloro-2-propene-1-ol. trans-3-Chloro-2-propene-1-ol + NAD+ <=> trans-3-Chloroallyl aldehyde + NADH + H+ (R05233, EC 1.1.1.1). Catalysed by S-(hydroxymethyl)glutathione dehydrogenase / alcohol dehydrogenase: 100695823, 100702001, 100702265, 100702534, 100702802, 100706008.
* cis-3-Chloroacrylic acid <=> cis-3-Chloroallyl aldehyde. cis-3-Chloroallyl aldehyde + H2O <=> cis-3-Chloroacrylic acid + 2 H+ (R05238, EC 1.2.1.3). Catalysed by aldehyde dehydrogenase (NAD+): 100693723, aldh3a2b, aldh16a1, aldh2, 102078289.
* cis-3-Chloroallyl aldehyde <=> cis-3-Chloro-2-propene-1-ol. cis-3-Chloro-2-propene-1-ol + NAD+ <=> cis-3-Chloroallyl aldehyde + NADH + H+ (R05234, EC 1.1.1.1). Catalysed by S-(hydroxymethyl)glutathione dehydrogenase / alcohol dehydrogenase: 100695823, 100702001, 100702265, 100702534, 100702802, 100706008.
* Chloroacetic acid <=> Chloroacetaldehyde. Chloroacetaldehyde + NAD+ + H2O <=> Chloroacetic acid + NADH + H+ (R05286, EC 1.2.1.3). Catalysed by aldehyde dehydrogenase (NAD+): 100693723, aldh3a2b, aldh16a1, aldh2, 102078289.
* cis-2-Chloro-4-carboxymethylenebut-2-en-1,4-olide <=> 2-Chloromaleylacetate. cis-2-Chloro-4-carboxymethylenebut-2-en-1,4-olide + H2O <=> 2-Chloromaleylacetate (R05511, EC 3.1.1.45). Catalysed by carboxymethylenebutenolidase: cmbl.
* Reduced riboflavin <=> Riboflavin. Reduced riboflavin + NADP+ <=> Riboflavin + NADPH + H+ (R05707, EC 1.5.1.30). Catalysed by biliverdin reductase / flavin reductase: blvrb.
* 1-Phosphatidyl-1D-myo-inositol 3,5-bisphosphate <=> 1-Phosphatidyl-1D-myo-inositol 3-phosphate. ATP + 1-Phosphatidyl-1D-myo-inositol 3-phosphate <=> ADP + 1-Phosphatidyl-1D-myo-inositol 3,5-bisphosphate (R05802, EC 2.7.1.150). Catalysed by 1-phosphatidylinositol-3-phosphate 5-kinase: pikfyve (100695781).
* Sialyl-Tn antigen <=> Tn antigen. CMP-N-acetylneuraminate + Tn antigen <=> CMP + Sialyl-Tn antigen (R05911, EC 2.4.3.3). Catalysed by alpha-N-acetylgalactosaminide alpha-2,6-sialyltransferase (sialyltransferase 7A): 100691443, 100691711, 100691981, 100692518, 100698116, 100708495, 100708765, 100709034, 106097985, 109203140, 112847711.
* GT1aalpha <=> GD1a. CMP-N-acetylneuraminate + GD1a <=> CMP + GT1aalpha (R05945). Catalysed by N-acetylgalactosaminide alpha-2,6-sialyltransferase (sialyltransferase 7F): 109201099, st6galnac6 (109202793).
* GQ1balpha <=> GT1b. CMP-N-acetylneuraminate + GT1b <=> CMP + GQ1balpha (R05951). Catalysed by N-acetylgalactosaminide alpha-2,6-sialyltransferase (sialyltransferase 7F): 109201099, st6galnac6.
* GD1a <=> GM1b. CMP-N-acetylneuraminate + GM1b <=> CMP + GD1a (R05959, EC 2.4.3.7). Catalysed by N-acetylgalactosaminide alpha-2,6-sialyltransferase (sialyltransferase 7C): st6galnac3; N-acetylgalactosaminide alpha-2,6-sialyltransferase (sialyltransferase 7D): st6galnac4; N-acetylgalactosaminide alpha-2,6-sialyltransferase (sialyltransferase 7E): st6galnac5a (100708631), st6galnac5b (100710738); N-acetylgalactosaminide alpha-2,6-sialyltransferase (sialyltransferase 7F): 109201099, st6galnac6.
* Forssman antigen <=> Globoside. UDP-N-acetyl-D-galactosamine + Globoside <=> UDP + Forssman antigen (R05965, EC 2.4.1.88). Catalysed by globoside alpha-N-acetylgalactosaminyltransferase: 100704949, 100710225.
* Forssman antigen <=> Globoside. H2O + Forssman antigen <=> N-Acetyl-D-galactosamine + Globoside (R05966, EC 3.2.1.49). Catalysed by alpha-N-acetylgalactosaminidase: naga (100703787).
* Sialyl-3-paragloboside <=> IV3NeuAc,III3Fuc-nLc4Cer. GDP-L-fucose + Sialyl-3-paragloboside <=> GDP + IV3NeuAc,III3Fuc-nLc4Cer (R06075, EC 2.4.1.-). Catalysed by galactoside alpha-1,3-fucosyltransferase 4: 100706777; galactoside alpha-1,3-fucosyltransferase 7: fut7 (100690516), fut7 (102082138).
* L-Allothreonine <=> Glycine. L-Allothreonine <=> Glycine + Acetaldehyde (R06171, EC 4.1.2.48). Catalysed by threonine aldolase: tha1.
* 20-HETE <=> Arachidonate. Arachidonate + [Reduced NADPH---hemoprotein reductase] + Oxygen <=> 20-HETE + [Oxidized NADPH---hemoprotein reductase] + H2O (R07041, EC 1.14.14.80). Catalysed by long-chain fatty acid omega-monooxygenase: cyp2u1 (100694260).
* 11H-14,15-EETA <=> 15(S)-HPETE. 15(S)-HPETE <=> 11H-14,15-EETA (R07043, EC 1.14.14.1). Catalysed by cytochrome P450 family 2 subfamily J: 100699361, 100699634, 100699898, 100700165, 100700439, 100700441, 100700978, 100701255, 100701799, 109194408, 109196838, 109196840.
* 15(S)-HPETE <=> Arachidonate. Arachidonate + Oxygen <=> 15(S)-HPETE (R01593, EC 1.13.11.33). Catalysed by arachidonate 15-lipoxygenase (second type) / 8-lipoxygenase (S-type): 100712588, 112841657.
* 15(S)-HPETE <=> (15S)-15-Hydroxy-5,8,11-cis-13-trans-eicosatetraenoate. 2 Glutathione + 15(S)-HPETE <=> Glutathione disulfide + (15S)-15-Hydroxy-5,8,11-cis-13-trans-eicosatetraenoate + H2O (R07035, EC 1.11.1.12). Catalysed by phospholipid-hydroperoxide glutathione peroxidase: gpx4a, 100711165.
* 15(S)-HPETE <=> 15H-11,12-EETA (R07042, EC 1.14.14.1). Catalysed by cytochrome P450 family 2 subfamily J: 100699361, 100699634, 100699898, 100700165, 100700439, 100700441, 100700978, 100701255, 100701799, 109194408, 109196838, 109196840.
* 15H-11,12-EETA <=> 11,12,15-THETA. 15H-11,12-EETA + H2O <=> 11,12,15-THETA (R07044, EC 1.14.14.1). Catalysed by cytochrome P450 family 2 subfamily J: 100699361, 100699634, 100699898, 100700165, 100700439, 100700441, 100700978, 100701255, 100701799, 109194408, 109196838, 109196840.
* 11H-14,15-EETA <=> 11,14,15-THETA. 11H-14,15-EETA + H2O <=> 11,14,15-THETA (R07045, EC 1.14.14.1). Catalysed by cytochrome P450 family 2 subfamily J: 100699361, 100699634, 100699898, 100700165, 100700439, 100700441, 100700978, 100701255, 100701799, 109194408, 109196838, 109196840.
* 19(S)-HETE <=> Arachidonate. Arachidonate + [Reduced NADPH---hemoprotein reductase] + Oxygen <=> 19(S)-HETE + [Oxidized NADPH---hemoprotein reductase] + H2O (R07046, EC 1.14.14.1, 1.14.14.80). Catalysed by cytochrome P450 family 2 subfamily J: 100699361, 100699634, 100699898, 100700165, 100700439, 100700441, 100700978, 100701255, 100701799, 109194408, 109196838, 109196840; long-chain fatty acid omega-monooxygenase: cyp2u1.
* 9(10)-EpOME <=> Linoleate. Linoleate + Oxygen + NADPH + H+ <=> 9(10)-EpOME + NADP+ + H2O (R07055, EC 1.14.14.1). Catalysed by cytochrome P450 family 2 subfamily J: 100699361, 100699634, 100699898, 100700165, 100700439, 100700441, 100700978, 100701255, 100701799, 109194408, 109196838, 109196840; cytochrome P450 family 3 subfamily A: 100700506, 100700772, 100702245, 100702592, 100703397, 100703674, 102077052.
* 12(13)-EpOME <=> Linoleate. Linoleate + Oxygen + NADPH + H+ <=> 12(13)-EpOME + NADP+ + H2O (R07056, EC 1.14.14.1). Catalysed by cytochrome P450 family 2 subfamily J: 100699361, 100699634, 100699898, 100700165, 100700439, 100700441, 100700978, 100701255, 100701799, 109194408, 109196838, 109196840; cytochrome P450 family 3 subfamily A: 100700506, 100700772, 100702245, 100702592, 100703397, 100703674, 102077052.
* 1-(1-Alkenyl)-sn-glycero-3-phosphoethanolamine <=> O-1-Alk-1-enyl-2-acyl-sn-glycero-3-phosphoethanolamine. O-1-Alk-1-enyl-2-acyl-sn-glycero-3-phosphoethanolamine + H2O <=> 1-(1-Alkenyl)-sn-glycero-3-phosphoethanolamine + Carboxylate (R07379, EC 3.1.1.4). Catalysed by secretory phospholipase A2: proca1, pla2g10, 100702365, pla2g12a, 100705146, pla2g12b, pla2g1b, 102080676, pla2g3; phospholipase B1, membrane-associated: plb1, si:dkey-177p2.18, 102081816; cytosolic phospholipase A2: 100690648, pla2g4ab, 102081065; calcium-independent phospholipase A2: pla2g6; HRAS-like suppressor 3: 100692627, 100702261, 100709402, 100712009.
* 1-(1-Alkenyl)-sn-glycero-3-phosphoethanolamine <=> 1-(1-Alkenyl)-sn-glycerol. 1-(1-Alkenyl)-sn-glycero-3-phosphoethanolamine + H2O <=> 1-(1-Alkenyl)-sn-glycerol + Ethanolamine phosphate (R07380, EC 3.1.4.-). Catalysed by ectonucleotide pyrophosphatase/phosphodiesterase family member 6: enpp6 (100711066).
* 1-(1-Alkenyl)-sn-glycero-3-phosphoethanolamine <=> 1-(1-Alkenyl)-sn-glycero-3-phosphate. 1-(1-Alkenyl)-sn-glycero-3-phosphoethanolamine + H2O <=> 1-(1-Alkenyl)-sn-glycero-3-phosphate + Ethanolamine (R07388, EC 3.1.4.39). Catalysed by ectonucleotide pyrophosphatase/phosphodiesterase family member 2: enpp2 (100695301), enpp2l (100709650); lysophospholipase D: gdpd1 (100702818), gdpd3a (100705708).
* 4-Fluoromuconolactone <=> 2-Maleylacetate. 4-Fluoromuconolactone + H2O <=> 2-Maleylacetate + Hydrofluoric acid (R08121, EC 3.1.1.45). Catalysed by carboxymethylenebutenolidase: cmbl.
